Arachidonic acid metabolism in Pseudomonas putida (strain BIRD-1)
Subsystem of Path2Models BMID000000142402, a genome-scale metabolic model of Pseudomonas putida (strain BIRD-1). It holds 3 reactions and 5 genes.
The model assigns no subsystems; reactions are grouped by the KEGG pathway of their KEGG reaction, so a group may be only a fragment of its pathway. Arrows are two-way because the pipeline did not curate directions.

- 15(S)-HPETE(1-) + 2 glutathione <=> glutathione disulfide(2-) + H2O + 15(S)-HETE(1-) in the intracellular. Glutathione: 15-HPETE oxidoreductase (EC 1.11.1.9), encoded by PPUBIRD1_0822 or PPUBIRD1_3741 or PPUBIRD1_3931.
- 2 glutathione + 5(S)-HPTE <=> glutathione disulfide(2-) + H2O + 5-hydroxy-6E,8Z,11Z,14Z-icosatetraenoate in the intracellular. Glutathione: 5-HPETE oxidoreductase (EC 1.11.1.9), encoded by PPUBIRD1_0822 or PPUBIRD1_3741 or PPUBIRD1_3931.
- H(+) + an L-amino acid + leukotriene C4 <=> 5-L-glutamyl amino acid + leukotriene D4 in the intracellular. (5-Glutamyl)-peptide:amino-acid 5-glutamyltransferase (EC 2.3.2.2), encoded by PPUBIRD1_2258 or PPUBIRD1_4355.